One subsystem of model_modified (SysBioChalmers/EnzymeConstrained_humanModels), a genome-scale metabolic model of Homo sapiens: 20 reactions and 38 genes.

- ATP + tRNA(tyr) + tyrosine → AMP + L-tyrosyl-tRNA(tyr) + PPi in the cytosol. HMR_5130 (EC 6.1.1.1), encoded by YARS1 or YARS2.
- alanine + ATP + tRNA(ala) → AMP + L-alanyl-tRNA(ala) + PPi in the cytosol. HMR_5131 (EC 6.1.1.7), encoded by AARS1 or AARS2.
- arginine + ATP + tRNA(arg) → AMP + L-arginyl-tRNA(arg) + PPi in the cytosol. HMR_5132 (EC 6.1.1.19), encoded by RARS1 or RARS2.
- asparagine + ATP + tRNA(asn) → AMP + L-asparaginyl-tRNA(asn) + PPi in the cytosol. HMR_5133 (EC 6.1.1.22), encoded by NARS1 or NARS2.
- aspartate + ATP + tRNA(asp) → AMP + L-aspartyl-tRNA(asp) + PPi in the cytosol. HMR_5134 (EC 6.1.1.12), encoded by DARS1 or DARS2.
- ATP + cysteine + tRNA(cys) → AMP + L-cysteinyl-tRNA(cys) + PPi in the cytosol. HMR_5135 (EC 6.1.1.16), encoded by CARS1 or CARS2.
- ATP + glutamine + tRNA(gln) → AMP + L-glutaminyl-tRNA(gln) + PPi in the cytosol. HMR_5136 (EC 6.1.1.18), encoded by QARS1.
- ATP + glutamate + tRNA(glu) → AMP + L-glutamyl-tRNA(glu) + PPi in the cytosol. HMR_5137 (EC 6.1.1.17), encoded by EARS2 or EPRS1.
- ATP + glycine + tRNA(gly) → AMP + glycyl-tRNA(gly) + PPi in the cytosol. HMR_5138 (EC 6.1.1.14), encoded by GARS1.
- ATP + histidine + tRNA(his) → AMP + L-histidyl-tRNA(his) + PPi in the cytosol. HMR_5139 (EC 6.1.1.21), encoded by HARS2 or HARS1.
- ATP + isoleucine + tRNA(ile) → AMP + L-isoleucyl-tRNA(ile) + PPi in the cytosol. HMR_5140 (EC 6.1.1.5), encoded by IARS2 or IARS1.
- ATP + leucine + tRNA(leu) → AMP + L-leucyl-tRNA(leu) + PPi in the cytosol. HMR_5141 (EC 6.1.1.4), encoded by LARS2 or LARS1.
- ATP + lysine + tRNA(lys) → AMP + L-lysyl-tRNA(lys) + PPi in the cytosol. HMR_5142 (EC 6.1.1.6), encoded by KARS1.
- ATP + methionine + tRNA(met) → AMP + L-methionyl-tRNA(met) + PPi in the cytosol. HMR_5143 (EC 6.1.1.10), encoded by MARS1 or MARS2.
- ATP + phenylalanine + tRNA(phe) → AMP + L-phenylalanyl-tRNA(phe) + PPi in the cytosol. HMR_5145 (EC 6.1.1.20), encoded by FARSB or FARS2 or FARSA.
- ATP + proline + tRNA(pro) → AMP + L-prolyl-tRNA(pro) + PPi in the cytosol. HMR_5146 (EC 6.1.1.15), encoded by EPRS1 or PARS2.
- ATP + serine + tRNA(ser) → AMP + L-seryl-tRNA(ser) + PPi in the cytosol. HMR_5147 (EC 6.1.1.11), encoded by SARS1 or SARS2.
- ATP + threonine + tRNA(thr) → AMP + L-threonyl-tRNA(thr) + PPi in the cytosol. HMR_5148 (EC 6.1.1.3), encoded by TARS1 or TARS2 or TARS3.
- ATP + tRNA(trp) + tryptophan → AMP + L-tryptophanyl-tRNA(trp) + PPi in the cytosol. HMR_5149 (EC 6.1.1.2), encoded by WARS2 or WARS1.
- ATP + tRNA(val) + valine → AMP + L-valyl-tRNA(val) + PPi in the cytosol. HMR_5150 (EC 6.1.1.9), encoded by VARS2 or VARS1.

Subsystem: Aminoacyl-tRNA biosynthesis